One subsystem of Path2Models BMID000000142195, a genome-scale metabolic model of Rickettsia prowazekii (strain Rp22): 1 reaction and 1 gene.
The model assigns no subsystems; reactions are grouped by the KEGG pathway of their KEGG reaction, so a group may be only a fragment of its pathway. Arrows are two-way because the pipeline did not curate directions.

1. delta2-isopentenyl-diphosphate:tRNA isopentenyltransferase, EC 2.5.1.75, 2.5.1.8
   Dimethylallyl diphosphate + polynucleotide <-> diphosphate(3-) + tRNA containing 6-isopentenyladenosine  (intracellular)
   Genes: rpr22_CDS494

Subsystem: Zeatin biosynthesis